Cardiolipin Biosynthesis CL(14:0/i-17:0/21:0/25:0) (PW280048)

Organism: Mus musculus
Category: Metabolic
Propagated by homology from PW205564

Description
Cardiolipin (CL) is an important component of the inner mitochondrial membrane where it constitutes about 20% of the total lipid composition. It is essential for the optimal function of numerous enzymes that are involved in mitochondrial energy metabolism (Wikipedia). Cardiolipin biosynthesis occurs mainly in the mitochondria, but there also exists an alternative synthesis route for CDP-diacylglycerol that takes place in the endoplasmic reticulum. This second route may supplement this pathway. All membrane-localized enzymes are coloured dark green in the image. First, dihydroxyacetone phosphate (or glycerone phosphate) from glycolysis is used by the cytosolic enzyme glycerol-3-phosphate dehydrogenase [NAD(+)] to synthesize sn-glycerol 3-phosphate. Second, the mitochondrial outer membrane enzyme glycerol-3-phosphate acyltransferase esterifies an acyl-group to the sn-1 position of sn-glycerol 3-phosphate to form 1-acyl-sn-glycerol 3-phosphate (lysophosphatidic acid or LPA). Third, the enzyme 1-acyl-sn-glycerol-3-phosphate acyltransferase converts LPA into phosphatidic acid (PA or 1,2-diacyl-sn-glycerol 3-phosphate) by esterifying an acyl-group to the sn-2 position of the glycerol backbone. PA is then transferred to the inner mitochondrial membrane to continue cardiolipin synthesis. Fourth, magnesium-dependent phosphatidate cytidylyltransferase catalyzes the conversion of PA into CDP-diacylglycerol. Fifth, CDP-diacylglycerol--glycerol-3-phosphate 3-phosphatidyltransferase synthesizes phosphatidylglycerophosphate (PGP). Sixth, phosphatidylglycerophosphatase and protein-tyrosine phosphatase dephosphorylates PGP to form phosphatidylglycerol (PG). Last, cardiolipin synthase catalyzes the synthesis of cardiolipin by transferring a phosphatidyl group from a second CDP-diacylglycerol to PG. It requires a divalent metal cation cofactor.

Proteins
Glycerol-3-phosphate dehydrogenase [NAD(+)], cytoplasmic (Gpd1, P13707); Glycerol-3-phosphate dehydrogenase [NAD(+)], cytoplasmic (Gpd1, Q5DTS5); 1-Acyl-sn-glycerol-3-phosphate acyltransferase epsilon (Agpat5, Q9D1E8); 1-acyl-sn-glycerol-3-phosphate acyltransferase epsilon (Agpat5, Q8CGN6); Phosphatidate cytidylyltransferase 2 (Cds2, Q99L43); Phosphatidate cytidylyltransferase 2 (Cds2, Q6NSU1); CDP-diacylglycerol--glycerol-3-phosphate 3-phosphatidyltransferase, mitochondrial (Pgs1, Q8BHF7); CDP-diacylglycerol--glycerol-3-phosphate 3-phosphatidyltransferase, mitochondrial (Pgs1, Q8R4R7); Phosphatidylglycerophosphatase and protein-tyrosine phosphatase 1 (Ptpmt1, Q66GT5); Phosphatidylglycerophosphatase and protein-tyrosine phosphatase 1 (Ptpmt1, Q9D622); Glycerol-3-phosphate acyltransferase

Genes in the diagram
Gpam

Metabolites
Coenzyme A; Cytidine monophosphate; Cytidine triphosphate; Dihydroxyacetone phosphate; Glycerol 3-phosphate; Hydrogen Ion; Isoheptadecanoyl-CoA; LysoPA(14:0/0:0); NAD; NADH; PA(14:0/i-17:0); PG(16:0/16:0); Phosphate; Pyrophosphate; Tetradecanoyl-CoA ; Water

Reactions among these elements
1. Dihydroxyacetone phosphate + NADH => Glycerol 3-phosphate + NAD; catalyst: Glycerol-3-phosphate dehydrogenase [NAD(+)], cytoplasmic (Gpd1)
2. Tetradecanoyl-CoA  + Glycerol 3-phosphate => Coenzyme A + LysoPA(14:0/0:0); catalyst: Glycerol-3-phosphate acyltransferase (Gpam), glycerol-3-phosphate acyltransferase